One subsystem of allOutput (diCenzo-GC/S_meliloti_pSymA_swapping), a genome-scale metabolic model of an organism or community that the file does not name: 8 reactions and 11 genes.
The model file names no subsystems; reactions are grouped by the subsystem or pathway that their identifiers have in BiGG, VMH, KEGG or MetaCyc, so a group may be only a fragment of its pathway.

1. GDP:D-mannose-1-phosphate guanylyltransferase, EC 2.7.7.22
   D-Mannose1-phosphate + GDP <-> H+ + Phosphate + GDP-mannose  (cytosol)
   Genes: smb21082

2. D-Fructose 1-phosphate D-glyceraldehyde-3-phosphate-lyase, EC 4.1.2.13
   D-fructose-1-phosphate <-> Glycerone-phosphate + D-Glyceraldehyde  (cytosol)
   Genes: smb21192 or smb20199

3. L-Rhamnulose-1-phosphate lactaldehyde-lyase, EC 4.1.2.19
   L-Rhamnulose 1-phosphate <-> Glycerone-phosphate + L-Lactaldehyde  (cytosol)
   Genes: smc02322 and smc02322

4. L-Rhamnose ketol-isomerase, EC 5.3.1.14
   L-Rhamnose <-> L-Rhamnulose  (cytosol)
   Genes: smc02321

5. ATP:L-rhamnulose 1-phosphotransferase, EC 2.7.1.5
   ATP + L-Rhamnulose <-> ADP + L-Rhamnulose 1-phosphate  (cytosol)
   Genes: smb20489

6. ATP:L-rhamnulose 1-phosphotransferase, EC 2.7.1.5
   ATP + L-Rhamnulose <-> ADP + L-Rhamnulose 1-phosphate  (cytosol)
   Genes: smc03003

7. D-Glucitol:NAD+ 2-oxidoreductase, EC 1.1.1.124, 1.1.1.138, 1.1.1.14
   NAD + Sorbitol <-> H+ + NADH + D-Fructose  (cytosol)
   Genes: sma1417 or smc02771 or smc01214

8. D-Mannitol:NAD+ 2-oxidoreductase, EC 1.1.1.11, 1.1.1.124, 1.1.1.138
   NAD + D-Mannitol <-> H+ + NADH + D-Fructose  (cytosol)
   Genes: smc01500

Genes: smb21082, smb20489, smb21192, smb20199, smc02321, sma1417, smc02771, smc01214, smc01500, smc02322, smc03003

Subsystem: Fructose and mannose metabolism